Alanine, aspartate and glutamate metabolism in Enorma massiliensis (metagenomic species pangenome msp_0562)
Subsystem of Gut microbiome atlas model msp_0562, a genome-scale metabolic model of Enorma massiliensis (metagenomic species pangenome msp_0562). It holds 12 reactions.
The model file names no subsystems; reactions are grouped by the subsystem or pathway that their identifiers have in BiGG, VMH, KEGG or MetaCyc, so a group may be only a fragment of its pathway.

1. L-Glutamate:NADP+ oxidoreductase (deaminating), EC 1.4.1.3, 1.4.1.4
   NADPH + NH3 + 2-Oxoglutarate + H+ → H2O + NADP + L-Glutamate  (cytosol)

2. L-Glutamate:ammonia ligase (ADP-forming), EC 6.3.1.2
   ATP + NH3 + L-Glutamate → ADP + Phosphate + L-Glutamine + H+  (cytosol)

3. L-Glutamate:NADP+ oxidoreductase (transaminating), EC 1.4.1.13
   NADPH + 2-Oxoglutarate + L-Glutamine + H+ → NADP + 2 L-Glutamate  (cytosol)

4. L-Alanine:2-oxoglutarate aminotransferase, EC 2.6.1.2
   2-Oxoglutarate + L-Alanine ⇌ Pyruvate + L-Glutamate  (cytosol)

5. L-Aspartate:2-oxoglutarate aminotransferase, EC 2.6.1.1
   2-Oxoglutarate + L-Aspartate ⇌ L-Glutamate + Oxaloacetate  (cytosol)

6. L-Glutamine amidohydrolase, EC 3.5.1.2, 3.5.1.38, 6.3.5.5
   H2O + L-Glutamine → NH3 + L-Glutamate  (cytosol)

7. L-aspartate:L-glutamine amido-ligase (AMP-forming), EC 6.3.5.4
   H2O + ATP + L-Aspartate + L-Glutamine → PPi + AMP + L-Glutamate + L-Asparagine  (cytosol)

8. L-Asparagine amidohydrolase, EC 3.5.1.1, 3.5.1.38
   H2O + L-Asparagine → NH3 + L-Aspartate  (cytosol)

9. L-Aspartic acid:oxygen oxidoreductase (deaminating), EC 1.4.3.2, 1.4.3.16
   H2O + O2 + L-Aspartate → NH3 + H2O2 + Oxaloacetate  (cytosol)

10. L-Citrulline:L-aspartate ligase (AMP-forming), EC 6.3.4.5
   ATP + L-Aspartate + Citrulline ⇌ PPi + AMP + L-Argininosuccinate  (cytosol)

11. N-(L-Argininosuccinate) arginie-lyase, EC 4.3.2.1
   L-Argininosuccinate → L-Arginine + Fumarate  (cytosol)

12. L-Glutamine:D-fructose-6-phosphate aminotransferase (hexose, EC 2.6.1.16
   L-Glutamine + D-fructose-6-phosphate → L-Glutamate + D-Glucosamine phosphate  (cytosol)